One subsystem of SRR9220809.asm1 (Gibbons-Lab/2021_microbiome_course_data), a genome-scale metabolic model of an organism or community that the file does not name: 7 reactions and 3 genes.
The model file names no subsystems; reactions are grouped by the subsystem or pathway that their identifiers have in BiGG, VMH, KEGG or MetaCyc, so a group may be only a fragment of its pathway.

1. Alpha-N-arabinofuranosidase
   Alpha-L-Arabinan (3 subunits) + 2 H2O => 3 L-Arabinose  (extracellular space)
   Genes: k141_35_536
   MetaNetX MNXR95166

2. D-arabinitol transport in via proton symporter
   D-Arabitol [extracellular space] + H+ [extracellular space] => D-Arabitol [cytosol] + H+ [cytosol]
   Genes: k141_34_151
   MetaNetX MNXR95189

3. D-arabitol dehydrogenase, EC 1.1.1.11
   D-Arabitol + NAD+ <=> H+ + NADH + D-Xylulose  (cytosol)
   Rhea 17921, 17922; KEGG R05604; MetaNetX MNXR95188

4. Arabinose reductase, EC 1.1.1.2, 1.1.1.21
   L-Arabinose + H+ + NADPH => L Arabinitol + NADP+  (cytosol)
   Genes: k141_12_5
   MetaNetX MNXR95911

5. Ribitol transport in via proton symporter
   H+ [extracellular space] + Ribitol [extracellular space] => H+ [cytosol] + Ribitol [cytosol]
   Genes: k141_34_151
   MetaNetX MNXR104121

6. Ribitol dehydrogenase, EC 1.1.1.56
   NAD+ + Ribitol <=> H+ + NADH + D-Ribulose  (cytosol)
   Rhea 20053, 20054; KEGG R01895; MetaNetX MNXR103437

7. D-ribulokinase (D-ribulose), EC 2.7.1.16, 2.7.1.47
   ATP + D-Ribulose => ADP + H+ + D-Ribulose 5-phosphate  (cytosol)
   Rhea 17601, 17602; KEGG R01526; MetaNetX MNXR103432

Subsystem: Pentose and glucuronate interconversions